One subsystem of 1316413.3 (emmamglass/PATHGENN), a genome-scale metabolic model of Streptococcus salivarius: 12 reactions and 14 genes.
The model file names no subsystems; reactions are grouped by the subsystem or pathway that their identifiers have in BiGG, VMH, KEGG or MetaCyc, so a group may be only a fragment of its pathway.
The model names genes by KEGG entries, such as abae:CL176_06725. These are probably homologs, not this organism's own genes.

reaction | equation | compartment | EC | gene rule | PMID
Protein-N(pai)-phosphohistidine:sugar N(pai)-phosphotransferase | N-Acetylmuramate + Protein N-pros-phosphohistidine <=> 2-acetamido-3-O-[(1R)-1-carboxylatoethyl]-2-deoxy-6-O-phosphonato-beta-D-glucopyranose + Protein histidine | cytosol | 2.7.1.69 | abae:CL176_06725 | -
chitobiose N-acetylglucosaminohydrolase | Chitobiose + H2O <=> 2 N-Acetyl-beta-D-glucosamine | cytosol | 3.2.1.52 | rmr:Rmar_0925 or fbe:FF125_09250 | -
UDP-N-acetylmuramate:NADP+ oxidoreductase | NADP + UDP-MurNAc <=> NADPH + H+ + UDP-N-acetylglucosamine enolpyruvate | cytosol | 1.1.1.158, 1.3.1.98 | ssah:HSISS4_01435 | -
UDP-N-acetylmuramate:NADP+ oxidoreductase | UDP-MurNAc + NAD <=> NADH + H+ + UDP-N-acetylglucosamine enolpyruvate | cytosol | 1.1.1.158, 1.3.1.98 | ssah:HSISS4_01435 | -
Udp-N-Acetylglucosamine Diphosphorylase | UTP + N-Acetyl-D-glucosamine1-phosphate <=> PPi + UDP-N-acetylglucosamine | cytosol | 2.7.7.23 | ssah:HSISS4_00481 | -
Phosphoenolpyruvate:Udp-N-Acetyl-D-Glucosamine 1-Carboxyvinyl-Transferase | UDP-N-acetylglucosamine + Phosphoenolpyruvate => UDP-N-acetylglucosamine enolpyruvate + Phosphate | cytosol | 2.5.1.7 | sox:TM7x_02965 or ssah:HSISS4_01465 or ssr:SALIVB_1154 or ssah:HSISS4_00824 | -
UDP-N-acetyl-D-glucosamine 2-epimerase | UDP-N-acetylglucosamine <=> UDP-N-acetyl-D-mannosamine | cytosol | 5.1.3.14 | ssr:SALIVB_1160 | -
Glucosamine-1-Phosphate N-Acetyltransferase | D-Glucosamine1-phosphate + Acetyl-CoA => CoA + H+ + N-Acetyl-D-glucosamine1-phosphate | cytosol | 2.3.1.157 | ssah:HSISS4_00481 | -
Glucosamine-Phosphate N-Acetyltransferase | Acetyl-CoA + D-Glucosamine phosphate => N-Acetyl-D-glucosamine 6-phosphate + CoA + H+ | cytosol | 2.3.1.4 | ncl:C5F47_02770 | -
N-Acetyl-D-glucosamine-6-phosphate amidohydrolase | H2O + N-Acetyl-D-glucosamine 6-phosphate <=> Acetate + D-Glucosamine phosphate | cytosol | 3.5.1.25 | ssah:HSISS4_00423 | -
Phosphoglucosamine Mutase | D-Glucosamine phosphate <=> D-Glucosamine1-phosphate | cytosol | 5.4.2.10 | ssah:HSISS4_00716 | -
D-Glucosamine-6-Phosphate Aminohydrolase (Ketol Isomerizing) | H2O + D-Glucosamine phosphate <=> NH3 + 6-O-phosphonato-beta-D-fructofuranose | cytosol | 3.5.99.6 | ssah:HSISS4_00459 | -

Subsystem: Amino sugar and nucleotide sugar metabolism